Biosynthesis of cofactors - Streptomyces graminofaciens (part 1 of 2)
KEGG pathway sgrf01240
Organism: Streptomyces graminofaciens (Prokaryotes > Bacteria > Actinomycetota > Streptomyces)
Projected from a reference pathway through KEGG orthologs, so not all of it need apply to this organism.
Class: Pathway map

Heme biosynthesis, plants and bacteria, glutamate => heme (module M00121, complete in this genome)
(1) L-Glutamate => L-Glutamyl-tRNA(Glu). tRNA(Glu) + L-Glutamate + ATP <=> L-Glutamyl-tRNA(Glu) + Diphosphate + AMP (R05578, EC 6.1.1.17). Catalysed by glutamyl-tRNA synthetase: SGFS_039900.
(2) L-Glutamyl-tRNA(Glu) => (S)-4-Amino-5-oxopentanoate. L-Glutamyl-tRNA(Glu) + NADPH + H+ <=> (S)-4-Amino-5-oxopentanoate + tRNA(Glu) + NADP+ (R04109, EC 1.2.1.70). Catalysed by glutamyl-tRNA reductase: SGFS_069350.
(3) (S)-4-Amino-5-oxopentanoate => 5-Aminolevulinate. 5-Aminolevulinate <=> (S)-4-Amino-5-oxopentanoate (R02272, EC 5.4.3.8). Catalysed by glutamate-1-semialdehyde 2,1-aminomutase: SGFS_035920, SGFS_069920.
(4) 5-Aminolevulinate => Porphobilinogen. 2 5-Aminolevulinate <=> Porphobilinogen + 2 H2O (R00036, EC 4.2.1.24). Catalysed by porphobilinogen synthase: SGFS_069380.
(5) Porphobilinogen => Hydroxymethylbilane. 4 Porphobilinogen + H2O <=> Hydroxymethylbilane + 4 Ammonia (R00084, EC 2.5.1.61). Catalysed by hydroxymethylbilane synthase: SGFS_069360.
(6) Hydroxymethylbilane => Uroporphyrinogen III. Hydroxymethylbilane <=> Uroporphyrinogen III + H2O (R03165, EC 4.2.1.75). Catalysed by uroporphyrinogen-III synthase: SGFS_048940; uroporphyrinogen III methyltransferase / synthase: SGFS_069370.
(7) Uroporphyrinogen III => Coproporphyrinogen III. Uroporphyrinogen III <=> Coproporphyrinogen III + 4 CO2 (R03197, EC 4.1.1.37). Catalysed by uroporphyrinogen decarboxylase: SGFS_034370.
(8) Coproporphyrinogen III => Protoporphyrinogen IX. Coproporphyrinogen III + 2 S-Adenosyl-L-methionine <=> Protoporphyrinogen IX + 2 CO2 + 2 L-Methionine + 2 5'-Deoxyadenosine (R06895, EC 1.3.98.3). Catalysed by oxygen-independent coproporphyrinogen III oxidase: SGFS_102810.
(9) Protoporphyrinogen IX => Protoporphyrin. Protoporphyrinogen IX + 3 Oxygen <=> Protoporphyrin + 3 Hydrogen peroxide (R03222, EC 1.3.3.4). Catalysed by protoporphyrinogen/coproporphyrinogen III oxidase: SGFS_034330. Alternatively: Protoporphyrinogen IX + 3 Quinone <=> Protoporphyrin + 3 Hydroquinone (R09489, EC 1.3.5.3). Catalysed by menaquinone-dependent protoporphyrinogen oxidase: SGFS_009090.
(10) Protoporphyrin => Heme. Protoporphyrin + Fe2+ <=> Heme + 2 H+ (R00310, EC 4.98.1.1). Catalysed by protoporphyrin/coproporphyrin ferrochelatase: SGFS_036270.

Cobalamin biosynthesis, cobyrinate a,c-diamide => cobalamin (module M00122, complete in this genome)
(1) Cob(II)yrinate a,c diamide => Adenosyl cobyrinate a,c diamide. 2 ATP + 2 Cob(II)yrinate a,c diamide + [Reduced NADPH---hemoprotein reductase] <=> 2 Triphosphate + 2 Adenosyl cobyrinate a,c diamide + [Oxidized NADPH---hemoprotein reductase] (R12184, EC 2.5.1.17). Catalysed by cob(I)alamin adenosyltransferase: SGFS_042240; cob(I)alamin adenosyltransferase: SGFS_088320.
(2) Adenosyl cobyrinate a,c diamide => Adenosyl cobyrinate hexaamide. Adenosyl cobyrinate a,c diamide + 4 L-Glutamine + 4 ATP + 4 H2O <=> Adenosyl cobyrinate hexaamide + 4 L-Glutamate + 4 Orthophosphate + 4 ADP (R05225, EC 6.3.5.10). Catalysed by adenosylcobyric acid synthase: SGFS_088350.
(3) Adenosyl cobyrinate hexaamide => Adenosyl cobinamide. ATP + Adenosyl cobyrinate hexaamide + (R)-1-Aminopropan-2-ol <=> ADP + Orthophosphate + Adenosyl cobinamide (R07302, EC 6.3.1.10). Catalysed by adenosylcobinamide-phosphate synthase: SGFS_088360.
(4) Adenosyl cobinamide => Adenosyl cobinamide phosphate. Adenosyl cobinamide + ATP <=> Adenosyl cobinamide phosphate + ADP (R05221, EC 2.7.1.156). Catalysed by adenosylcobinamide kinase / adenosylcobinamide-phosphate guanylyltransferase: SGFS_084110. Alternatively: Adenosyl cobinamide + GTP <=> Adenosyl cobinamide phosphate + GDP (R06558, EC 2.7.1.156). Catalysed by adenosylcobinamide kinase / adenosylcobinamide-phosphate guanylyltransferase: SGFS_084110.
- Alternative to steps 3-4: Adenosyl cobyrinate hexaamide => Adenosyl cobinamide phosphate. Adenosyl cobyrinate hexaamide + D-1-Aminopropan-2-ol O-phosphate + ATP <=> Adenosyl cobinamide phosphate + ADP + Orthophosphate (R06529, EC 6.3.1.10). Catalysed by adenosylcobinamide-phosphate synthase: SGFS_088360.
(5) Adenosyl cobinamide phosphate => Adenosine-GDP-cobinamide. Adenosyl cobinamide phosphate + GTP <=> Adenosine-GDP-cobinamide + Diphosphate (R05222, EC 2.7.7.62). Catalysed by adenosylcobinamide kinase / adenosylcobinamide-phosphate guanylyltransferase: SGFS_084110.
(6) New starting compound: Dimethylbenzimidazole => N1-(5-Phospho-alpha-D-ribosyl)-5,6-dimethylbenzimidazole. Nicotinate D-ribonucleotide + Dimethylbenzimidazole <=> Nicotinate + N1-(5-Phospho-alpha-D-ribosyl)-5,6-dimethylbenzimidazole + H+ (R04148, EC 2.4.2.21). Catalysed by nicotinate-nucleotide--dimethylbenzimidazole phosphoribosyltransferase: SGFS_084090, SGFS_092380.
(7) N1-(5-Phospho-alpha-D-ribosyl)-5,6-dimethylbenzimidazole => alpha-Ribazole. N1-(5-Phospho-alpha-D-ribosyl)-5,6-dimethylbenzimidazole + H2O <=> alpha-Ribazole + Orthophosphate (R04594, EC 3.1.3.73). Catalysed by ribonuclease H / adenosylcobalamin/alpha-ribazole phosphatase: SGFS_081530.
(8) Adenosine-GDP-cobinamide + alpha-Ribazole => Cobamide coenzyme. Cobamide coenzyme + GMP <=> Adenosine-GDP-cobinamide + alpha-Ribazole (R05223, EC 2.7.8.26). Catalysed by adenosylcobinamide-GDP ribazoletransferase: SGFS_084060.

Heme biosynthesis, bacteria, glutamyl-tRNA => coproporphyrin III => heme (module M00926, complete in this genome)
(1) L-Glutamyl-tRNA(Glu) => (S)-4-Amino-5-oxopentanoate. Reaction R04109 (SGFS_069350), as in step 2 of module M00121.
(2) (S)-4-Amino-5-oxopentanoate => 5-Aminolevulinate. Reaction R02272 (SGFS_035920, SGFS_069920), as in step 3 of module M00121.
(3) 5-Aminolevulinate => Porphobilinogen. Reaction R00036 (SGFS_069380), as in step 4 of module M00121.
(4) Porphobilinogen => Hydroxymethylbilane. Reaction R00084 (SGFS_069360), as in step 5 of module M00121.
(5) Hydroxymethylbilane => Uroporphyrinogen III. Reaction R03165 (SGFS_048940, SGFS_069370), as in step 6 of module M00121.
(6) Uroporphyrinogen III => Coproporphyrinogen III. Reaction R03197 (SGFS_034370), as in step 7 of module M00121.
(7) Coproporphyrinogen III => Coproporphyrin III. Coproporphyrinogen III + 3 Oxygen <=> Coproporphyrin III + 3 Hydrogen peroxide (R04178, EC 1.3.3.15). Catalysed by protoporphyrinogen/coproporphyrinogen III oxidase: SGFS_034330.
(8) Coproporphyrin III => Fe-coproporphyrin III. Fe-coproporphyrin III + 2 H+ <=> Coproporphyrin III + Fe2+ (R11329, EC 4.99.1.9). Catalysed by protoporphyrin/coproporphyrin ferrochelatase: SGFS_036270.
(9) Fe-coproporphyrin III => Heme. Fe-coproporphyrin III + 2 Hydrogen peroxide <=> Heme + 2 CO2 + 4 H2O (R11522, EC 1.3.98.5). Catalysed by hydrogen peroxide-dependent heme synthase: SGFS_034320.

Siroheme biosynthesis, glutamyl-tRNA => siroheme (module M00846, complete in this genome)
(1) L-Glutamyl-tRNA(Glu) => (S)-4-Amino-5-oxopentanoate. Reaction R04109 (SGFS_069350), as in step 2 of module M00121.
(2) (S)-4-Amino-5-oxopentanoate => 5-Aminolevulinate. Reaction R02272 (SGFS_035920, SGFS_069920), as in step 3 of module M00121.
(3) 5-Aminolevulinate => Porphobilinogen. Reaction R00036 (SGFS_069380), as in step 4 of module M00121.
(4) Porphobilinogen => Hydroxymethylbilane. Reaction R00084 (SGFS_069360), as in step 5 of module M00121.
(5) Hydroxymethylbilane => Uroporphyrinogen III. Reaction R03165 (SGFS_048940, SGFS_069370), as in step 6 of module M00121.
(6) Uroporphyrinogen III => Precorrin 2. 2 S-Adenosyl-L-methionine + Uroporphyrinogen III <=> 2 S-Adenosyl-L-homocysteine + Precorrin 2 (R03194, EC 2.1.1.107). Catalysed by uroporphyrin-III C-methyltransferase / precorrin-2 dehydrogenase / sirohydrochlorin ferrochelatase: SGFS_092390; uroporphyrinogen III methyltransferase / synthase: SGFS_069370.
(7) Precorrin 2 => Sirohydrochlorin. Precorrin 2 + NAD+ <=> Sirohydrochlorin + NADH + H+ (R03947, EC 1.3.1.76). Catalysed by uroporphyrin-III C-methyltransferase / precorrin-2 dehydrogenase / sirohydrochlorin ferrochelatase: SGFS_092390.
(8) Sirohydrochlorin => Siroheme. Siroheme + 2 H+ <=> Fe2+ + Sirohydrochlorin (R02864, EC 4.99.1.4). Catalysed by uroporphyrin-III C-methyltransferase / precorrin-2 dehydrogenase / sirohydrochlorin ferrochelatase: SGFS_092390.

Menaquinone biosynthesis, futalosine pathway (module M00930, complete in this genome)
(1) Chorismate => 3-[(1-Carboxyvinyl)oxy]benzoate. Chorismate <=> 3-[(1-Carboxyvinyl)oxy]benzoate + H2O (R10666, EC 4.2.1.151). Catalysed by chorismate dehydratase: SGFS_070520.
(2) 3-[(1-Carboxyvinyl)oxy]benzoate => 6-Amino-6-deoxyfutalosine. S-Adenosyl-L-methionine + 3-[(1-Carboxyvinyl)oxy]benzoate + H2O <=> 6-Amino-6-deoxyfutalosine + L-Methionine + HCO3- (R10667, EC 2.5.1.120). Catalysed by aminodeoxyfutalosine synthase: SGFS_070160.
(3) 6-Amino-6-deoxyfutalosine => Futalosine. 6-Amino-6-deoxyfutalosine + H2O <=> Futalosine + Ammonia (R10695, EC 3.5.4.40). Catalysed by aminodeoxyfutalosine deaminase: SGFS_038990.
(4) Futalosine => Dehypoxanthine futalosine. Futalosine + H2O <=> Dehypoxanthine futalosine + Hypoxanthine (R08587, EC 3.2.2.26). Catalysed by futalosine hydrolase: SGFS_055220.
(5) Dehypoxanthine futalosine => Cyclic dehypoxanthine futalosine. Dehypoxanthine futalosine + S-Adenosyl-L-methionine <=> Cyclic dehypoxanthine futalosine + 5'-Deoxyadenosine + L-Methionine (R08588, EC 1.21.98.1). Catalysed by cyclic dehypoxanthinyl futalosine synthase: SGFS_070550.
(6) Cyclic dehypoxanthine futalosine => 1,4-Dihydroxy-6-naphthoate. Cyclic dehypoxanthine futalosine <=> 1,4-Dihydroxy-6-naphthoate + Glycerone (R08589, EC 4.1.99.29). Catalysed by 5,8-dihydroxy-2-naphthoate synthase: SGFS_055230.

Pyrimidine ribonucleotide biosynthesis, UMP => UDP/UTP,CDP/CTP (module M00052, complete in this genome)
(1) UMP <=> UDP. ATP + UMP <=> ADP + UDP (R00158, EC 2.7.4.22). Catalysed by uridylate kinase: SGFS_039230.
(2) UDP <=> UTP. ATP + UDP <=> ADP + UTP (R00156, EC 2.7.4.6). Catalysed by nucleoside-diphosphate kinase: SGFS_076770.
(3) UTP => CTP. ATP + UTP + Ammonia <=> ADP + Orthophosphate + CTP (R00571, EC 6.3.4.2). Catalysed by CTP synthase: SGFS_089260. Alternatively: ATP + UTP + L-Glutamine + H2O <=> ADP + Orthophosphate + CTP + L-Glutamate (R00573, EC 6.3.4.2). Catalysed by CTP synthase: SGFS_089260.
(4) CTP <=> CDP. ATP + CDP <=> ADP + CTP (R00570, EC 2.7.4.6). Catalysed by nucleoside-diphosphate kinase: SGFS_076770.

NAD biosynthesis, aspartate => quinolinate => NAD (module M00115, complete in this genome)
(1) L-Aspartate => Iminoaspartate. L-Aspartate + Oxygen <=> Iminoaspartate + Hydrogen peroxide (R00481, EC 1.4.3.16). Catalysed by L-aspartate oxidase: SGFS_068800.
(2) Iminoaspartate => Quinolinate. Quinolinate + 2 H2O + Orthophosphate <=> Iminoaspartate + Glycerone phosphate (R04292, EC 2.5.1.72). Catalysed by quinolinate synthase: SGFS_084210.
(3) Quinolinate => Nicotinate D-ribonucleotide. Nicotinate D-ribonucleotide + Diphosphate + CO2 <=> Quinolinate + 5-Phospho-alpha-D-ribose 1-diphosphate (R03348, EC 2.4.2.19). Catalysed by nicotinate-nucleotide pyrophosphorylase (carboxylating): SGFS_068810.
(4) Nicotinate D-ribonucleotide => Deamino-NAD+. ATP + Nicotinate D-ribonucleotide <=> Diphosphate + Deamino-NAD+ (R03005, EC 2.7.7.18). Catalysed by nicotinate-nucleotide adenylyltransferase: SGFS_077010.
(5) Deamino-NAD+ => NAD+. ATP + Deamino-NAD+ + L-Glutamine + H2O <=> AMP + Diphosphate + NAD+ + L-Glutamate (R00257, EC 6.3.5.1). Catalysed by NAD+ synthase (glutamine-hydrolysing): SGFS_033100.

Pantothenate biosynthesis, valine/L-aspartate => pantothenate (module M00119, complete in this genome)
(1) L-Valine <=> 3-Methyl-2-oxobutanoic acid. L-Valine + 2-Oxoglutarate <=> 3-Methyl-2-oxobutanoic acid + L-Glutamate (R01214, EC 2.6.1.42). Catalysed by branched-chain amino acid aminotransferase: SGFS_040130, SGFS_092470.
(2) 3-Methyl-2-oxobutanoic acid => 2-Dehydropantoate. 5,10-Methylenetetrahydrofolate + 3-Methyl-2-oxobutanoic acid + H2O <=> Tetrahydrofolate + 2-Dehydropantoate (R01226, EC 2.1.2.11). Catalysed by 3-methyl-2-oxobutanoate hydroxymethyltransferase: SGFS_083120.
(3) 2-Dehydropantoate => (R)-Pantoate. (R)-Pantoate + NADP+ <=> 2-Dehydropantoate + NADPH + H+ (R02472, EC 1.1.1.169). Catalysed by 2-dehydropantoate 2-reductase: SGFS_029300.
(4) New starting compound: L-Aspartate => beta-Alanine. L-Aspartate <=> beta-Alanine + CO2 (R00489, EC 4.1.1.11). Catalysed by aspartate 1-decarboxylase: SGFS_024850.
(5) (R)-Pantoate + beta-Alanine => Pantothenate. ATP + (R)-Pantoate + beta-Alanine <=> AMP + Diphosphate + Pantothenate (R02473, EC 6.3.2.1). Catalysed by pantoate--beta-alanine ligase: SGFS_068790.

Coenzyme A biosynthesis, pantothenate => CoA (module M00120, complete in this genome)
(1) Pantothenate => D-4'-Phosphopantothenate. ATP + Pantothenate <=> ADP + D-4'-Phosphopantothenate (R03018, EC 2.7.1.33). Catalysed by type I pantothenate kinase: SGFS_072440; type III pantothenate kinase: SGFS_068820.
(2) D-4'-Phosphopantothenate => (R)-4'-Phosphopantothenoyl-L-cysteine. CTP + D-4'-Phosphopantothenate + L-Cysteine <=> CMP + Diphosphate + (R)-4'-Phosphopantothenoyl-L-cysteine (R04231, EC 6.3.2.5). Catalysed by phosphopantothenoylcysteine decarboxylase / phosphopantothenate---cysteine ligase: SGFS_093200.
(3) (R)-4'-Phosphopantothenoyl-L-cysteine => Pantetheine 4'-phosphate. (R)-4'-Phosphopantothenoyl-L-cysteine <=> Pantetheine 4'-phosphate + CO2 (R03269, EC 4.1.1.36). Catalysed by phosphopantothenoylcysteine decarboxylase / phosphopantothenate---cysteine ligase: SGFS_093200.
(4) Pantetheine 4'-phosphate => Dephospho-CoA. ATP + Pantetheine 4'-phosphate <=> Diphosphate + Dephospho-CoA (R03035, EC 2.7.7.3). Catalysed by pantetheine-phosphate adenylyltransferase: SGFS_039660.
(5) Dephospho-CoA => CoA. ATP + Dephospho-CoA <=> ADP + CoA (R00130, EC 2.7.1.24). Catalysed by dephospho-CoA kinase: SGFS_086250.

Biotin biosynthesis, pimeloyl-ACP/CoA => biotin (module M00123, complete in this genome)
(1) Pimeloyl-[acyl-carrier protein] => 8-Amino-7-oxononanoate. Pimeloyl-[acyl-carrier protein] + L-Alanine <=> 8-Amino-7-oxononanoate + Acyl-carrier protein + CO2 (R10124, EC 2.3.1.47). Catalysed by 8-amino-7-oxononanoate synthase: SGFS_095400.
(2) New starting compound: Pimeloyl-CoA => 8-Amino-7-oxononanoate. Pimeloyl-CoA + L-Alanine <=> 8-Amino-7-oxononanoate + CoA + CO2 (R03210, EC 2.3.1.47). Catalysed by 8-amino-7-oxononanoate synthase: SGFS_095400.
(3) 8-Amino-7-oxononanoate => 7,8-Diaminononanoate. S-Adenosyl-L-methionine + 8-Amino-7-oxononanoate <=> S-Adenosyl-4-methylthio-2-oxobutanoate + 7,8-Diaminononanoate (R03231, EC 2.6.1.62). Catalysed by adenosylmethionine---8-amino-7-oxononanoate aminotransferase: SGFS_095380.
(4) 7,8-Diaminononanoate => Dethiobiotin. ATP + 7,8-Diaminononanoate + CO2 <=> ADP + Orthophosphate + Dethiobiotin (R03182, EC 6.3.3.3). Catalysed by dethiobiotin synthetase: SGFS_095370.
(5) Dethiobiotin => Biotin. Dethiobiotin + Sulfur donor + 2 S-Adenosyl-L-methionine + 2 e- + 2 H+ <=> Biotin + 2 L-Methionine + 2 5'-Deoxyadenosine (R01078, EC 2.8.1.6). Catalysed by biotin synthase: SGFS_095390.

Adenine ribonucleotide biosynthesis, IMP => ADP,ATP (module M00049, complete in this genome)
(1) IMP => N6-(1,2-Dicarboxyethyl)-AMP. GTP + IMP + L-Aspartate <=> GDP + Orthophosphate + N6-(1,2-Dicarboxyethyl)-AMP (R01135, EC 6.3.4.4). Catalysed by adenylosuccinate synthase: SGFS_066630.
(2) N6-(1,2-Dicarboxyethyl)-AMP => AMP. N6-(1,2-Dicarboxyethyl)-AMP <=> Fumarate + AMP (R01083, EC 4.3.2.2). Catalysed by adenylosuccinate lyase: SGFS_095230.
(3) AMP => ADP. ATP + AMP <=> 2 ADP (R00127, EC 2.7.4.3). Catalysed by adenylate kinase: SGFS_072280.
(4) ADP => ATP. ATP + NDP <=> ADP + Nucleoside triphosphate (R00331, EC 2.7.4.6). Catalysed by nucleoside-diphosphate kinase: SGFS_076770.

Lipoic acid biosynthesis, plants and bacteria, octanoyl-ACP => dihydrolipoyl-E2/H (module M00881, complete in this genome)
(1) Octanoyl-[acp] => [Lipoyl-carrier protein E2]-N6-octanoyl-L-lysine. Octanoyl-[acp] + Lipoyl-carrier protein E2 <=> [Lipoyl-carrier protein E2]-N6-octanoyl-L-lysine + Acyl-carrier protein (R12427, EC 2.3.1.181). Catalysed by lipoyl(octanoyl) transferase: SGFS_083860.
(2) [Lipoyl-carrier protein E2]-N6-octanoyl-L-lysine => Enzyme N6-(dihydrolipoyl)lysine. [Lipoyl-carrier protein E2]-N6-octanoyl-L-lysine + [Fe-S] cluster scaffold protein carrying a [4Fe-4S]2+ cluster + 2 S-Adenosyl-L-methionine + 2 Reduced [2Fe-2S] ferredoxin + 8 H+ <=> Enzyme N6-(dihydrolipoyl)lysine + [Fe-S] cluster scaffold protein + 2 Hydrogen sulfide + 4 Fe2+ + 2 L-Methionine + 2 5'-Deoxyadenosine + 2 Oxidized [2Fe-2S] ferredoxin (R12423, EC 2.8.1.8). Catalysed by lipoyl synthase: SGFS_083850.
(3) From the substrate of step 1: Octanoyl-[acp] => [Glycine cleavage system H]-N6-octanoyl-L-lysine. Octanoyl-[acp] + Glycine cleavage system H <=> [Glycine cleavage system H]-N6-octanoyl-L-lysine + Acyl-carrier protein (R12428, EC 2.3.1.181). Catalysed by lipoyl(octanoyl) transferase: SGFS_083860.
(4) [Glycine cleavage system H]-N6-octanoyl-L-lysine => Dihydrolipoylprotein. [Glycine cleavage system H]-N6-octanoyl-L-lysine + [Fe-S] cluster scaffold protein carrying a [4Fe-4S]2+ cluster + 2 S-Adenosyl-L-methionine + 2 Reduced [2Fe-2S] ferredoxin + 8 H+ <=> Dihydrolipoylprotein + [Fe-S] cluster scaffold protein + 2 Hydrogen sulfide + 4 Fe2+ + 2 L-Methionine + 2 5'-Deoxyadenosine + 2 Oxidized [2Fe-2S] ferredoxin (R12424, EC 2.8.1.8). Catalysed by lipoyl synthase: SGFS_083850.

Cobalamin biosynthesis, anaerobic, uroporphyrinogen III => sirohydrochlorin => cobyrinate a,c-diamide (module M00924, partly present)
(1) Uroporphyrinogen III => Precorrin 2. Reaction R03194 (SGFS_092390, SGFS_069370), as in step 6 of module M00846.
(2) Precorrin 2 => Sirohydrochlorin. Reaction R03947 (SGFS_092390), as in step 7 of module M00846.
(3) Sirohydrochlorin => Cobalt-sirohydrochlorin. Sirohydrochlorin + Cobalt ion <=> Cobalt-sirohydrochlorin + 2 H+ (R05807, EC 4.99.1.3). Catalysed by sirohydrochlorin cobaltochelatase: SGFS_088260.
(4) Cobalt-sirohydrochlorin => Cobalt-factor III. Cobalt-sirohydrochlorin + S-Adenosyl-L-methionine <=> Cobalt-factor III + S-Adenosyl-L-homocysteine (R05808, EC 2.1.1.151). Catalysed by precorrin-2/cobalt-factor-2 C20-methyltransferase: SGFS_088300; precorrin-2 C20-methyltransferase / precorrin-3B C17-methyltransferase: SGFS_096410.
(5) Cobalt-factor III => Cobalt-precorrin 4. S-Adenosyl-L-methionine + Cobalt-factor III + Reduced acceptor <=> S-Adenosyl-L-homocysteine + Cobalt-precorrin 4 + Acceptor (R11580, EC 2.1.1.272). Catalysed by cobalt-precorrin 5A hydrolase / cobalt-factor III methyltransferase / precorrin-3B C17-methyltransferase: SGFS_088270.
(6) Cobalt-precorrin 4 => Cobalt-precorrin 5A. Cobalt-precorrin 4 + S-Adenosyl-L-methionine <=> Cobalt-precorrin 5A + S-Adenosyl-L-homocysteine (R05810, EC 2.1.1.271). Catalysed by precorrin-4/cobalt-precorrin-4 C11-methyltransferase: SGFS_088280, SGFS_096380.
(7) Cobalt-precorrin 5A => Cobalt-precorrin 5B. Cobalt-precorrin 5A + H2O <=> Cobalt-precorrin 5B + Acetaldehyde (R07772, EC 3.7.1.12). Catalysed by cobalt-precorrin 5A hydrolase / cobalt-factor III methyltransferase / precorrin-3B C17-methyltransferase: SGFS_088270.
(8) Cobalt-precorrin 5B => Cobalt-precorrin 6. Cobalt-precorrin 5B + S-Adenosyl-L-methionine <=> Cobalt-precorrin 6 + S-Adenosyl-L-homocysteine (R07773, EC 2.1.1.195). Catalysed by cobalt-precorrin-5B (C1)-methyltransferase: SGFS_096390.
(9) Cobalt-precorrin 6 => Cobalt-dihydro-precorrin 6. Cobalt-precorrin 6 + NADH + H+ <=> Cobalt-dihydro-precorrin 6 + NAD+ (R05812, EC 1.3.1.106). Catalysed by precorrin-6A/cobalt-precorrin-6A reductase: SGFS_096400.
(10) Cobalt-dihydro-precorrin 6 => Cobalt-precorrin 7. Cobalt-dihydro-precorrin 6 + S-Adenosyl-L-methionine <=> Cobalt-precorrin 7 + S-Adenosyl-L-homocysteine + CO2 (R07774, EC 2.1.1.196). Catalysed by precorrin-6B C5,15-methyltransferase / cobalt-precorrin-6B C5,C15-methyltransferase: SGFS_092370, SGFS_096370.
(11) Cobalt-precorrin 7 => Cobalt-precorrin 8. Cobalt-precorrin 7 + S-Adenosyl-L-methionine <=> Cobalt-precorrin 8 + S-Adenosyl-L-homocysteine (R07775, EC 2.1.1.289). Catalysed by precorrin-6B C5,15-methyltransferase / cobalt-precorrin-6B C5,C15-methyltransferase: SGFS_092370, SGFS_096370.
(12) Cobalt-precorrin 8 <=> Cobyrinate (R05814, EC 5.4.99.60). Catalysed by precorrin-8X/cobalt-precorrin-8 methylmutase: SGFS_096420.
(13) Cobyrinate => Cob(II)yrinate a,c diamide. Cobyrinate + 2 L-Glutamine + 2 ATP + 2 H2O <=> Cob(II)yrinate a,c diamide + 2 L-Glutamate + 2 ADP + 2 Orthophosphate (R05815, EC 6.3.5.11). Catalysed by cobyrinic acid a,c-diamide synthase: SGFS_088310.

Cobalamin biosynthesis, aerobic, uroporphyrinogen III => precorrin 2 => cobyrinate a,c-diamide (module M00925, partly present)
(1) Uroporphyrinogen III => Precorrin 2. Reaction R03194 (SGFS_092390, SGFS_069370), as in step 6 of module M00846.
(2) Precorrin 2 => Precorrin 3A. S-Adenosyl-L-methionine + Precorrin 2 <=> S-Adenosyl-L-homocysteine + Precorrin 3A + H+ (R03948, EC 2.1.1.130). Catalysed by precorrin-2/cobalt-factor-2 C20-methyltransferase: SGFS_088300; precorrin-2 C20-methyltransferase / precorrin-3B C17-methyltransferase: SGFS_096410.
(3) Precorrin 3A => Precorrin 3B. Precorrin 3A + Oxygen + NADH + H+ <=> Precorrin 3B + NAD+ + H2O (R05217, EC 1.14.13.83). Catalysed by precorrin-3B synthase: SGFS_096430.
(4) Precorrin 3B => Precorrin 4. S-Adenosyl-L-methionine + Precorrin 3B <=> S-Adenosyl-L-homocysteine + Precorrin 4 (R05180, EC 2.1.1.131). Catalysed by precorrin-2 C20-methyltransferase / precorrin-3B C17-methyltransferase: SGFS_096410; cobalt-precorrin 5A hydrolase / cobalt-factor III methyltransferase / precorrin-3B C17-methyltransferase: SGFS_088270.
(5) Precorrin 4 => Precorrin 5. S-Adenosyl-L-methionine + Precorrin 4 <=> S-Adenosyl-L-homocysteine + Precorrin 5 (R05181, EC 2.1.1.133). Catalysed by precorrin-4/cobalt-precorrin-4 C11-methyltransferase: SGFS_088280, SGFS_096380.
(6) Precorrin 5 => Precorrin 6X. Precorrin 6X + Acetate + S-Adenosyl-L-homocysteine <=> Precorrin 5 + S-Adenosyl-L-methionine + H2O (R05219, EC 2.1.1.152). Catalysed by precorrin-6A synthase: SGFS_025680.
(7) Precorrin 6X => Precorrin 6Y. Precorrin 6Y + NADP+ <=> Precorrin 6X + NADPH + H+ (R05150, EC 1.3.1.54). Catalysed by precorrin-6A/cobalt-precorrin-6A reductase: SGFS_096400.
(8) Precorrin 6Y => Precorrin 8X. 2 S-Adenosyl-L-methionine + Precorrin 6Y <=> 2 S-Adenosyl-L-homocysteine + Precorrin 8X + CO2 (R05149, EC 2.1.1.132). Catalysed by precorrin-6B C5,15-methyltransferase / cobalt-precorrin-6B C5,C15-methyltransferase: SGFS_092370, SGFS_096370.
(9) Precorrin 8X <=> Hydrogenobyrinate (R05177, EC 5.4.99.61). Catalysed by precorrin-8X/cobalt-precorrin-8 methylmutase: SGFS_096420.
(10) Hydrogenobyrinate => Hydrogenobyrinate a,c diamide. Hydrogenobyrinate + 2 L-Glutamine + 2 ATP + 2 H2O <=> Hydrogenobyrinate a,c diamide + 2 Orthophosphate + 2 L-Glutamate + 2 ADP (R05224, EC 6.3.5.9). Catalysed by cobyrinic acid a,c-diamide synthase: SGFS_088310.
